One subsystem of 1235800.0 (lanl/friendlyNets), a genome-scale metabolic model of Lachnospiraceae bacterium 10-1: 18 reactions and 22 genes.
The model file names no subsystems; reactions are grouped by the subsystem or pathway that their identifiers have in BiGG, VMH, KEGG or MetaCyc, so a group may be only a fragment of its pathway.

- CDP-glucose => CDP-4-dehydro-6-deoxy-D-glucose + H2O in the cytosol. CDPglucose 4,6-hydro-lyase (EC 4.2.1.45), encoded by EOS75949.1.
- NADP + UDP-MurNAc <=> UDP-N-acetylglucosamine enolpyruvate + NADPH + H+ in the cytosol. UDP-N-acetylmuramate:NADP+ oxidoreductase (EC 1.1.1.158, 1.3.1.98), encoded by EOS73540.1.
- D-Glucosamine1-phosphate + Acetyl-CoA => N-Acetyl-D-glucosamine1-phosphate + CoA + H+ in the cytosol. Acetyl-CoA:D-glucosamine-1-phosphate N-acetyltransferase (EC 2.3.1.157), encoded by EOS78476.1.
- UTP + N-Acetyl-D-glucosamine1-phosphate => PPi + UDP-N-acetylglucosamine in the cytosol. UTP:N-acetyl-alpha-D-glucosamine-1-phosphate uridylyltransferase (EC 2.7.7.23), encoded by EOS75650.1 or EOS78476.1.
- H2O + UDP-N-acetylglucosamine => UDP + N-Acetyl-D-mannosamine in the cytosol. UDP-N-acetyl-D-glucosamine 2-epimerase (EC 3.2.1.183, 5.1.3.14), encoded by EOS77963.1.
- Neu5Ac <=> N-Acetyl-D-mannosamine + Pyruvate in the cytosol. N-Acetylneuraminate pyruvate-lyase (N-acetyl-D-mannosamine-forming) (EC 2.7.1.59, 4.1.3.3, 4.2.1.66), encoded by EOS73875.1.
- H2O + Phosphoenolpyruvate + N-Acetyl-D-mannosamine => Phosphate + Neu5Ac in the cytosol. phosphoenolpyruvate:N-acetyl-D-mannosamine C-(1-carboxyvinyl)transferase (phosphate-hydrolysing, 2-carboxy-2-oxoethyl-forming) (EC 2.5.1.56, 4.1.3.19), encoded by EOS75962.1 or EOS74332.1.
- CTP + Neu5Ac => CMP-N-acetylneuraminate + PPi + H+ in the cytosol. CTP:N-acetylneuraminate cytidylyltransferase (EC 2.7.7.43), encoded by EOS76477.1.
- ATP + N-Acetyl-D-mannosamine => N-Acetylmannosamine 6-phosphate + ADP + H+ in the cytosol. ATP:N-acyl-D-mannosamine 6-phosphotransferase (EC 2.7.1.60), encoded by EOS73873.1.
- N-Acetyl-D-glucosamine 6-phosphate <=> N-Acetylmannosamine 6-phosphate in the cytosol. N-Acetyl-D-glucosamine 6-phosphate 2-epimerase (EC 5.1.3.9), encoded by EOS73874.1.
- UDP-N-acetylglucosamine <=> UDP-N-acetyl-D-mannosamine in the cytosol. UDP-N-acetyl-D-glucosamine 2-epimerase (EC 5.1.3.14), encoded by EOS77963.1.
- UDP-N-acetylglucosamine + Phosphoenolpyruvate => Phosphate + UDP-N-acetylglucosamine enolpyruvate in the cytosol. Phosphoenolpyruvate:UDP-N-acetyl-D-glucosamine 1-carboxyvinyl-transferase (EC 2.5.1.7), encoded by EOS74732.1 or EOS75635.1.
- H2O + 2 NAD + UDP-N-acetylglucosamine <=> UDP-N-acetyl-D-glucosaminouronate + 2 NADH + 3 H+ in the cytosol. UDP-N-acetyl-D-glucosamine:NAD+ 6-oxidoreductase (EC 1.1.1.136), encoded by EOS74313.1.
- UDP-N-acetylglucosamine => UDP-N-acetyl-D-galactosamine in the cytosol. UDP-N-acetyl-D-glucosamine 4-epimerase (EC 5.1.3.2, 5.1.3.7), no gene assigned.
- N-Acetyl-D-glucosamine + ATP => ADP + H+ + N-Acetyl-D-glucosamine 6-phosphate in the cytosol. ATP:N-acetyl-D-glucosamine 6-phosphotransferase (EC 2.7.1.59), encoded by EOS73597.1.
- N-Acetyl-D-glucosamine 6-phosphate + H2O <=> Acetate + D-Glucosamine phosphate in the cytosol. N-Acetyl-D-glucosamine-6-phosphate amidohydrolase (EC 3.5.1.25), encoded by EOS76891.1 or EOS76306.1.
- H2O + D-Glucosamine phosphate => NH3 + D-fructose-6-phosphate in the cytosol. D-glucosamine-6-phosphate aminohydrolase (ketol isomerizing) (EC 3.5.99.6), encoded by EOS76498.1 or EOS75112.1 or EOS76308.1.
- D-Glucosamine1-phosphate <=> D-Glucosamine phosphate in the cytosol. D-Glucosamine 1-phosphate 1,6-phosphomutase (EC 5.4.2.10), encoded by EOS74438.1 or EOS74062.1.

Genes: EOS75949.1, EOS73875.1, EOS76477.1, EOS77963.1, EOS76891.1, EOS76306.1, EOS75962.1, EOS74332.1, EOS73873.1, EOS76498.1, EOS75112.1, EOS76308.1, EOS73874.1, EOS73540.1, EOS74732.1, EOS75635.1, EOS74313.1, EOS78476.1, EOS73597.1, EOS74438.1, EOS74062.1, EOS75650.1

Subsystem: Amino sugar and nucleotide sugar metabolism